One subsystem of model_aferrooxidans_tese (ruirnunes/MicrobialCommunity), a genome-scale metabolic model of an organism or community that the file does not name: 18 reactions and 16 genes.

1. (S)-Malate + NADP+ => Pyruvate + CO2 + NADPH + H+, EC 1.1.1.40
   (S)-Malate + NADP+ → NADPH + CO2 + Pyruvate + H+  (cytoplasmic)
   Genes: Afer_1947 or Afer_0622

2. ATP + Pyruvate + Orthophosphate <=> AMP + Phosphoenolpyruvate + Diphosphate, EC 2.7.9.1
   Orthophosphate + ATP + Pyruvate ⇌ Diphosphate + Phosphoenolpyruvate + AMP  (cytoplasmic)
   Genes: Afer_1262

3. H2O + CO2 + Phosphoenolpyruvate => Orthophosphate + Oxaloacetate, EC 4.1.1.31
   Phosphoenolpyruvate + CO2 + H2O → Orthophosphate + Oxaloacetate  (cytoplasmic)
   Genes: Afer_0101

4. L-Glutamate + Oxaloacetate <=> 2-Oxoglutarate + L-Aspartate
   Oxaloacetate + L-Glutamate ⇌ L-Aspartate + 2-Oxoglutarate  (cytoplasmic)

5. NADH + Oxaloacetate + H+ <=> NAD+ + (S)-Malate, EC 1.1.1.37
   Oxaloacetate + NADH + H+ ⇌ (S)-Malate + NAD+  (cytoplasmic)
   Genes: Afer_1880

6. ATP + D-Ribulose 5-phosphate <=> ADP + D-Ribulose 1,5-bisphosphate, EC 2.7.1.19
   D-Ribulose 5-phosphate + ATP ⇌ D-Ribulose 1,5-bisphosphate + ADP  (cytoplasmic)
   Genes: Afer_0167

7. D-Ribulose 1,5-bisphosphate + CO2 + H2O => 2 3-Phospho-D-glycerate, EC 4.1.1.39
   D-Ribulose 1,5-bisphosphate + CO2 + H2O → 2 3-Phospho-D-glycerate  (cytoplasmic)
   Genes: Afer_0119 or Afer_0120

8. ATP + 3-Phospho-D-glycerate <=> ADP + 3-Phospho-D-glyceroyl phosphate, EC 2.7.2.3
   ATP + 3-Phospho-D-glycerate ⇌ 3-Phospho-D-glyceroyl phosphate + ADP  (cytoplasmic)
   Genes: Afer_0850

9. NADH + H+ + 3-Phospho-D-glyceroyl phosphate <=> Orthophosphate + NAD+ + D-Glyceraldehyde 3-phosphate, EC 1.2.1.59, 1.2.1.12
   3-Phospho-D-glyceroyl phosphate + NADH + H+ ⇌ D-Glyceraldehyde 3-phosphate + Orthophosphate + NAD+  (cytoplasmic)
   Genes: Afer_0849

10. Sedoheptulose 7-phosphate + D-Glyceraldehyde 3-phosphate <=> D-Ribose 5-phosphate + D-Xylulose 5-phosphate, EC 2.2.1.1
   D-Glyceraldehyde 3-phosphate + Sedoheptulose 7-phosphate ⇌ D-Ribose 5-phosphate + D-Xylulose 5-phosphate  (cytoplasmic)
   Genes: Afer_0166

11. D-Ribose 5-phosphate <=> D-Ribulose 5-phosphate, EC 5.3.1.6
   D-Ribose 5-phosphate ⇌ D-Ribulose 5-phosphate  (cytoplasmic)
   Genes: Afer_1196

12. D-Xylulose 5-phosphate <=> D-Ribulose 5-phosphate, EC 5.1.3.1
   D-Xylulose 5-phosphate ⇌ D-Ribulose 5-phosphate  (cytoplasmic)
   Genes: Afer_0165

13. D-Fructose 6-phosphate + D-Glyceraldehyde 3-phosphate <=> D-Erythrose 4-phosphate + D-Xylulose 5-phosphate, EC 2.2.1.1
   D-Glyceraldehyde 3-phosphate + D-Fructose 6-phosphate ⇌ D-Erythrose 4-phosphate + D-Xylulose 5-phosphate  (cytoplasmic)
   Genes: Afer_0166

14. D-Erythrose 4-phosphate + Glycerone phosphate <=> Sedoheptulose 1,7-bisphosphate, EC 4.1.2.13
   D-Erythrose 4-phosphate + Glycerone phosphate ⇌ Sedoheptulose 1,7-bisphosphate  (cytoplasmic)
   Genes: Afer_0177

15. Sedoheptulose 1,7-bisphosphate + H2O => Sedoheptulose 7-phosphate + Orthophosphate, EC 3.1.3.11, 3.1.3.37
   Sedoheptulose 1,7-bisphosphate + H2O → Sedoheptulose 7-phosphate + Orthophosphate  (cytoplasmic)
   Genes: Afer_0166 or Afer_1792

16. D-Glyceraldehyde 3-phosphate <=> Glycerone phosphate, EC 5.3.1.1
   D-Glyceraldehyde 3-phosphate ⇌ Glycerone phosphate  (cytoplasmic)
   Genes: Afer_0851

17. Glycerone phosphate + D-Glyceraldehyde 3-phosphate <=> D-Fructose 1,6-bisphosphate, EC 4.1.2.13
   D-Glyceraldehyde 3-phosphate + Glycerone phosphate ⇌ D-Fructose 1,6-bisphosphate  (cytoplasmic)
   Genes: Afer_0177

18. D-Fructose 1,6-bisphosphate + H2O => D-Fructose 6-phosphate + Orthophosphate, EC 3.1.3.11
   D-Fructose 1,6-bisphosphate + H2O → Orthophosphate + D-Fructose 6-phosphate  (cytoplasmic)
   Genes: Afer_0166 or Afer_1792

Genes: Afer_1947, Afer_0622, Afer_0167, Afer_0850, Afer_0166, Afer_0849, Afer_0119, Afer_0120, Afer_1196, Afer_0101, Afer_0165, Afer_0851, Afer_1792, Afer_0177, Afer_1262, Afer_1880

Subsystem: Carbon fixation in photosynthetic organisms